A KEGG organism pathway
Organism: Mycolicibacterium smegmatis INHR1 (Prokaryotes > Bacteria > Actinomycetota > Mycolicibacterium)
The steps and any description are KEGG's general ones. This genome's genes are matched to them by orthology.

Reactions:
UDP-glucose => UDP-glucuronate. UDP-glucose + H2O + 2 NAD+ <=> UDP-glucuronate + 2 NADH + 2 H+ (R00286, EC 1.1.1.22). Catalysed by UDPglucose 6-dehydrogenase: LI99_03375, LI99_29580.
L-Gulonate <=> L-Gulono-1,4-lactone. L-Gulono-1,4-lactone + H2O <=> L-Gulonate (R02933, EC 3.1.1.17). Catalysed by gluconolactonase: LI99_06345.
L-Ribulose 5-phosphate <=> D-Xylulose 5-phosphate (R05850, EC 5.1.3.4). Catalysed by L-ribulose-5-phosphate 4-epimerase: LI99_08560.
D-Glucuronolactone <=> D-Glucarate. D-Glucuronolactone + NAD+ + 2 H2O <=> D-Glucarate + NADH + H+ (R02957, EC 1.2.1.3). Catalysed by aldehyde dehydrogenase (NAD+): LI99_01550, LI99_01635, LI99_02255, LI99_11140, LI99_12700, LI99_14335, LI99_16860, LI99_23740, LI99_28980.
D-Glucarate <=> 5-Dehydro-4-deoxy-D-glucarate. D-Glucarate <=> 5-Dehydro-4-deoxy-D-glucarate + H2O (R02752, EC 4.2.1.40). Catalysed by glucarate dehydratase: gudD (LI99_30255), LI99_30330, LI99_33960.
5-Dehydro-4-deoxy-D-glucarate <=> 2,5-Dioxopentanoate. 5-Dehydro-4-deoxy-D-glucarate <=> 2,5-Dioxopentanoate + H2O + CO2 (R02279, EC 4.2.1.41). Catalysed by 5-dehydro-4-deoxyglucarate dehydratase: LI99_30335.
2,5-Dioxopentanoate <=> 2-Oxoglutarate. 2,5-Dioxopentanoate + NADP+ + H2O <=> 2-Oxoglutarate + NADPH + H+ (R00264, EC 1.2.1.26, 1.2.1.3). Catalysed by aldehyde dehydrogenase (NAD+): LI99_01550, LI99_01635, LI99_02255, LI99_11140, LI99_12700, LI99_14335, LI99_16860, LI99_23740, LI99_28980; 2,5-dioxopentanoate dehydrogenase: LI99_30340.
D-Glucarate <=> 2-Dehydro-3-deoxy-D-glucarate. D-Glucarate <=> 2-Dehydro-3-deoxy-D-glucarate + H2O (R08056, EC 4.2.1.40). Catalysed by glucarate dehydratase: gudD, LI99_30330, LI99_33960.
D-Galacturonate => D-Galactaro-1,5-lactone. D-Galacturonate + NAD+ <=> D-Galactaro-1,5-lactone + NADH + H+ (R10841, EC 1.1.1.203). Catalysed by uronate dehydrogenase: LI99_33815.
D-Galactarate <=> 5-Dehydro-4-deoxy-D-glucarate. D-Galactarate <=> 5-Dehydro-4-deoxy-D-glucarate + H2O (R05608, EC 4.2.1.42). Catalysed by L-talarate/galactarate dehydratase: LI99_00635.

This pathway is Ascorbate and aldarate metabolism - Mycolicibacterium smegmatis INHR1.
KEGG pathway msn00053
Class: Metabolism > Carbohydrate metabolism
